KBase model GCF_000008505.1: Terpenoid backbone biosynthesis
Organism: [Bacillus thuringiensis] serovar konkukian str. 97-27
13 reactions and 11 genes.
The model file names no subsystems; reactions are grouped by the subsystem or pathway that their identifiers have in BiGG, VMH, KEGG or MetaCyc, so a group may be only a fragment of its pathway.

- NADPH + H+ + 1-Hydroxy-2-methyl-2-butenyl 4-diphosphate → H2O + NADP + DMAPP in the cytosol. dimethyallyl diphosphate:NADP+ oxidoreductase (EC 1.17.1.2), encoded by BT9727_4028.
- Isopentenyldiphosphate ⇌ DMAPP in the cytosol. Isopentenyl-diphosphate delta3-delta2-isomerase (EC 5.3.3.2), encoded by BT9727_1381.
- Isopentenyldiphosphate + DMAPP → PPi + H+ + Geranyldiphosphate in the cytosol. Dimethylallyl-diphosphate:isopentenyl-diphosphate (EC 2.5.1.1), encoded by BT9727_3920.
- Isopentenyldiphosphate + Geranyldiphosphate → PPi + H+ + Farnesyldiphosphate in the cytosol. Geranyl-diphosphate:isopentenyl-diphosphate geranyltrans-transferase (EC 2.5.1.10), encoded by BT9727_3920.
- Isopentenyldiphosphate + Farnesyldiphosphate → PPi + H+ + Geranylgeranyl diphosphate in the cytosol. trans,trans-Farnesyl-diphosphate:isopentenyl-diphosphate farnesyltranstransferase (EC 2.5.1.29), encoded by BT9727_1396 or BT9727_1394.
- 8 Isopentenyldiphosphate + Farnesyldiphosphate ⇌ 8 PPi + 8 H+ + Bactoprenyl diphosphate in the cytosol. Undecaprenyl diphosphate synthase (EC 2.5.1.31), encoded by BT9727_3564.
- NADP + 2-C-methyl-D-erythritol4-phosphate ⇌ NADPH + H+ + 1-deoxy-D-xylulose5-phosphate in the cytosol. 1-Deoxy-D-xylulose-5-phosphate isomeroreductase (EC 1.1.1.267), encoded by BT9727_3562 and BT9727_3144.
- NADH + H+ + 1-Hydroxy-2-methyl-2-butenyl 4-diphosphate → H2O + NAD + DMAPP in the cytosol. 1-hydroxy-2-methyl-2-(E)-butenyl 4-diphosphate reductase (dmpp) (EC 1.17.1.2), encoded by BT9727_4028.
- NADH + H+ + 1-Hydroxy-2-methyl-2-butenyl 4-diphosphate → H2O + NAD + Isopentenyldiphosphate in the cytosol. isopentenyl-diphosphate:NAD+ oxidoreductase (EC 1.17.1.2), encoded by BT9727_4028.
- CTP + 2-C-methyl-D-erythritol4-phosphate ⇌ PPi + 4--cytidine5-diphospho-2-C-methyl-D-erythritol in the cytosol. CTP: 2-C-Methyl-D-erythritol 4-phosphate cytidylyltransferase (EC 2.7.7.60), encoded by BT9727_0082.
- ATP + 4--cytidine5-diphospho-2-C-methyl-D-erythritol ⇌ ADP + H+ + 2-phospho-4--cytidine5-diphospho-2-C-methyl-D-erythritol in the cytosol. ATP:4-(Cytidine 5'-diphospho)-2-C-methyl-D-erythritol 2-phosphotransferase (EC 2.7.1.148), encoded by BT9727_0040.
- 2-phospho-4--cytidine5-diphospho-2-C-methyl-D-erythritol ⇌ CMP + 2-C-methyl-D-erythritol2-4-cyclodiphosphate in the cytosol. 2-Phospho-4-(cytidine 5'-diphospho)-2-C-methyl-D-erythritol CMP-lyase (cyclizing) (EC 4.6.1.12), encoded by BT9727_0083.
- NADPH + H+ + 1-Hydroxy-2-methyl-2-butenyl 4-diphosphate → H2O + NADP + Isopentenyldiphosphate in the cytosol. isopentenyl-diphosphate:NAD(P)+ oxidoreductase (EC 1.17.1.2), encoded by BT9727_4028.